One subsystem of Result_A_niger_iMA871 (ankueken/SCC), a genome-scale metabolic model of an organism or community that the file does not name: 3 reactions and 3 genes.

1. Oxalate decarboxylase
   Oxalate => CO2 + Formate
   Genes: g214686

2. Oxaloacetate acetylhydrolase (oahA)
   H2O + Oxaloacetate => Acetate + Oxalate
   Genes: g57241

3. Oxalate decarboxylase
   Oxalate => CO2 + Formate
   Genes: g182700

Genes: g214686, g57241, g182700

Subsystem: Oxalic acid